Ubiquinone and other terpenoid-quinone biosynthesis in Salmonella enterica subsp enterica serovar Heidelberg str 41565
Subsystem of AGORA2 Salmonella enterica subsp enterica serovar Heidelberg str 41565, a genome-scale metabolic model of Salmonella enterica subsp enterica serovar Heidelberg str 41565, version 2.01. It holds 23 reactions and 17 genes.

reaction | equation | compartment | EC | gene rule | PMID
oxidoreductase | 2-Octaprenyl-3-methyl-6-methoxy-1,4-benzoquinone + NADPH + O2 -> H2O + NADP+ + 2-Octaprenyl-3-methyl-5-hydroxy-6-methoxy-1,4-benzoquinone | cytosol | 1.14.13.- | 1128963.3.681_16.peg | -
3-demethylubiquinone-9 3-o-methyltransferase | S-Adenosyl-L-methionine + 2-Octaprenyl-3-methyl-5-hydroxy-6-methoxy-1,4-benzoquinone <-> S-Adenosyl-L-homocysteine + Ubiquinone-8 | cytosol | 2.1.1.64 | 1128963.3.2231_11.peg or 1128963.3.2231_11.peg or 1128963.3.4686_11.peg or 1128963.3.4686_11.peg | -
S-adenosylmethione:2-demthylmenaquinone methyltransferase (menaquinone 8) | 2-Demethylmenaquinone 8 + S-Adenosyl-L-methionine <-> S-Adenosyl-L-homocysteine + H+ + Menaquinone 8 | cytosol | - | 1128963.3.1047.peg | -
S-adenosylmethione:2-demthylmenaquinole methyltransferase (menaquinone 8) | 2-Demethylmenaquinol 8 + S-Adenosyl-L-methionine -> S-Adenosyl-L-homocysteine + H+ + Menaquinol 8 | cytosol | 2.1.1.163 | - | -
Chorismate pyruvate lyase | chorismate -> 4-hydroxybenzoate + Pyruvate | cytosol | 4.1.3.40 | 1128963.3.1955_1.peg | -
Hydroxybenzoate octaprenyltransferase | 4-hydroxybenzoate + all-trans-Octaprenyl diphosphate -> 3-Octaprenyl-4-hydroxybenzoate + Diphosphate | cytosol | 2.5.1.39 | 1128963.3.1956_4.peg | -
Octaprenyl-hydroxybenzoate decarboxylase | 3-Octaprenyl-4-hydroxybenzoate + H+ -> 2-Octaprenylphenol + CO2 | cytosol | 4.1.1.- | 1128963.3.1039_6.peg | -
2-Octaprenylphenol hydroxylase (anaerobic) | 2-Octaprenylphenol + 2 ATP + 3 H2O + NAD+ -> 2-Octaprenyl-6-hydroxyphenol + 2 ADP + 3 H+ + NADH + 2 phosphate | cytosol | - | - | -
2-octaprenyl-6-hydroxyphenol methylase | 2-Octaprenyl-6-hydroxyphenol + S-Adenosyl-L-methionine -> 2-Octaprenyl-6-methoxyphenol + S-Adenosyl-L-homocysteine + H+ | cytosol | 2.1.1.222, 2.1.1.64 | 1128963.3.2231_11.peg or 1128963.3.2231_11.peg or 1128963.3.4686_11.peg or 1128963.3.4686_11.peg | -
2-octaprenyl-6-methoxyphenol hydroxylase | 2-Octaprenyl-6-methoxyphenol + O2 -> 2-Octaprenyl-6-methoxy-1,4-benzoquinone + H2O | cytosol | 1.14.13.- | 1128963.3.1864.peg | -
2-octaprenyl-6-methoxyphenol hydroxylase (anaerobic) | 2-Octaprenyl-6-methoxyphenol + 2 ATP + 3 H2O + NAD+ -> 2-Octaprenyl-6-methoxy-1,4-benzoquinol + 2 ADP + 3 H+ + NADH + 2 phosphate | cytosol | 1.14.13.- | - | -
2-Octaprenyl-6-methoxy-benzoquinol methylase | 2-Octaprenyl-6-methoxy-1,4-benzoquinol + S-Adenosyl-L-methionine -> 2-Octaprenyl-3-methyl-6-methoxy- 1,4-benzoquinol + S-Adenosyl-L-homocysteine + H+ | cytosol | 2.1.1.201 | - | -
2-Octaprenyl-3-methyl-6-methoxy-1,4-benzoquinol hydroxylase (anaerobic) | 2-Octaprenyl-3-methyl-6-methoxy- 1,4-benzoquinol + 2 ATP + 3 H2O + NAD+ -> 2-Octaprenyl-3-methyl-5-hydroxy-6-methoxy-1,4-benzoquinol + 2 ADP + 3 H+ + NADH + 2 phosphate | cytosol | 1.14.13.- | - | -
3-Dimethylubiquinonol 3-methyltransferase | 2-Octaprenyl-3-methyl-5-hydroxy-6-methoxy-1,4-benzoquinol + S-Adenosyl-L-methionine -> S-Adenosyl-L-homocysteine + H+ + Ubiquinol-8 | cytosol | 2.1.1.64 | - | -
isochorismate synthase | chorismate <-> Isochorismate | cytosol | 5.4.99.6 | 1128963.3.4721.peg | -
2-succinyl-5-enolpyruvyl-6-hydroxy-3-cyclohexene-1-carboxylic-acid synthase | 2-Oxoglutarate + H+ + Isochorismate -> 2-Succinyl-5-enolpyruvyl-6-hydroxy-3-cyclohexene-1-carboxylate + CO2 | cytosol | 2.2.1.9 | 1128963.3.4720.peg | -
2-succinyl-6-hydroxy-2,4-cyclohexadiene-1-carboxylate synthase | 2-Succinyl-5-enolpyruvyl-6-hydroxy-3-cyclohexene-1-carboxylate -> 2-Succinyl-6-hydroxy-2,4-cyclohexadiene-1-carboxylate + Pyruvate | cytosol | 4.2.99.20 | 1128963.3.4719.peg | -
O-succinylbenzoate-CoA synthase | 2-Succinyl-6-hydroxy-2,4-cyclohexadiene-1-carboxylate -> H2O + o-Succinylbenzoate | cytosol | 4.2.1.- | 1128963.3.4717.peg | -
o-succinylbenzoate-CoA ligase | ATP + CoA + o-Succinylbenzoate -> AMP + Diphosphate + O-Succinylbenzoyl-CoA | cytosol | 6.2.1.26 | 1128963.3.4716.peg | -
1,4-dihydroxy-2-naphthoyl-CoA synthase | H+ + O-Succinylbenzoyl-CoA -> 1,4-Dihydroxy-2-naphthoyl-CoA + H2O | cytosol | - | SEEH1565_RS48120 | -
1,4-dihydroxy-2-naphthoyl-CoA hydrolase | 1,4-Dihydroxy-2-naphthoyl-CoA + H2O -> CoA + 1,4-Dihydroxy-2-naphthoate + H+ | cytosol | - | 1128963.3.2871.peg | -
1,4-dihydroxy-2-naphthoate octaprenyltransferase | 1,4-Dihydroxy-2-naphthoate + all-trans-Octaprenyl diphosphate -> 2-Demethylmenaquinone 8 + CO2 + H+ + Diphosphate | cytosol | - | 1128963.3.2943.peg | -
naphthoate synthase | O-Succinylbenzoyl-CoA -> CoA + 1,4-Dihydroxy-2-naphthoate | cytosol | 4.1.3.36 | 1128963.3.4718.peg | -